24_shewanella_putrefaciens_gca_003315425 (hariszaf/metabolic_toy_model): Lysine degradation
Organism: an organism or community that the file does not name
4 reactions and 3 genes.
The model file names no subsystems; reactions are grouped by the subsystem or pathway that their identifiers have in BiGG, VMH, KEGG or MetaCyc, so a group may be only a fragment of its pathway.

1. L-lysine,NADPH:oxygen oxidoreductase (6-hydroxylating), EC 1.14.13.59
   NADPH + O2 + L-Lysine => H2O + NADP + N6-Hydroxy-L-lysine  (cytosol)
   Genes: ENSB:cXgZ9AFK94Ayey-

2. Acetyl-CoA:N6-hydroxy-L-lysine 6-acetyltransferase, EC 2.3.1.102
   Acetyl-CoA + N6-Hydroxy-L-lysine => CoA + N6-Acetyl-N6-hydroxylysine  (cytosol)
   Genes: ENSB:1fFvQhC68PHYBV4

3. Butanoyl-CoA:(acceptor) 2,3-oxidoreductase, EC 1.3.1.44, 1.3.8.1
   NADH + H+ + Crotonyl-CoA => NAD + Butyryl-CoA  (cytosol)
   Genes: ENSB:2fYP0tmOUJIR53E

4. 6-Amino-2-oxohexanoate cyclation
   2-Oxo-6-aminocaproate => H2O + H+ + delta1-Piperideine-2-carboxylate  (cytosol)